One subsystem of Path2Models BMID000000140730, a genome-scale metabolic model of Staphylococcus aureus (strain ED98): 3 reactions and 2 genes.
The model assigns no subsystems; reactions are grouped by the KEGG pathway of their KEGG reaction, so a group may be only a fragment of its pathway. Arrows are two-way because the pipeline did not curate directions.

- H(+) + beta-D-glucose 6-phosphate(2-) + ADP ⇌ ATP + D-glucopyranose in the intracellular. ATP:D-glucose 6-phosphotransferase (EC 2.7.1.1, 2.7.1.2), encoded by SAAV_1539.
- 2 H(+) + flavin mononucleotide + NADPH ⇌ FMNH2 + NADP(+) in the intracellular. FMNH2:NADP+ oxidoreductase (EC 1.5.1.-, 1.5.1.29, 1.5.1.38, 1.5.1.39), encoded by SAAV_0307.
- 2 H(+) + NADH(2-) + flavin mononucleotide ⇌ FMNH2 + NAD(+) in the intracellular. FMNH2:NAD+ oxidoreductase (EC 1.5.1.-, 1.5.1.29, 1.5.1.39, 1.5.1.41, 1.5.1.42), encoded by SAAV_0307.

Genes: SAAV_1539, SAAV_0307

Subsystem: Butirosin and neomycin biosynthesis